Histidine metabolism in Lactiplantibacillus plantarum WCFS1
Subsystem of model_lplantarum_diamond (BioSystemsUM/merlinv4_paper), a genome-scale metabolic model of Lactiplantibacillus plantarum WCFS1. It holds 10 reactions and 11 genes.

1. 1-(5-Phospho-D-ribosyl)-ATP + H2O <=> Phosphoribosyl-AMP + Diphosphate, EC 3.6.1.31
   H2O + 1-(5-Phospho-D-ribosyl)-ATP <=> Diphosphate + Phosphoribosyl-AMP  (inside)
   Genes: lp_2552

2. Phosphoribosyl-AMP + H2O <=> 5-(5-Phospho-D-ribosylaminoformimino)-1-(5-phosphoribosyl)-imidazole-4-carboxamide, EC 3.5.4.19
   H2O + Phosphoribosyl-AMP <=> 5-(5-Phospho-D-ribosylaminoformimino)-1-(5-phosphoribosyl)-imidazole-4-carboxamide  (inside)
   Genes: lp_2553

3. 5-(5-Phospho-D-ribosylaminoformimino)-1-(5-phosphoribosyl)-imidazole-4-carboxamide <=> N-(5'-Phospho-D-1'-ribulosylformimino)-5-amino-1-(5''-phospho-D-ribosyl)-4-imidazolecarboxamide, EC 5.3.1.16
   5-(5-Phospho-D-ribosylaminoformimino)-1-(5-phosphoribosyl)-imidazole-4-carboxamide <=> N-(5'-Phospho-D-1'-ribulosylformimino)-5-amino-1-(5''-phospho-D-ribosyl)-4-imidazolecarboxamide  (inside)
   Genes: lp_2556

4. N-(5'-Phospho-D-1'-ribulosylformimino)-5-amino-1-(5''-phospho-D-ribosyl)-4-imidazolecarboxamide + L-Glutamine <=> D-erythro-1-(Imidazol-4-yl)glycerol 3-phosphate + 1-(5'-Phosphoribosyl)-5-amino-4-imidazolecarboxamide + L-Glutamate, EC 4.3.2.10
   N-(5'-Phospho-D-1'-ribulosylformimino)-5-amino-1-(5''-phospho-D-ribosyl)-4-imidazolecarboxamide + L-Glutamine <=> 1-(5'-Phosphoribosyl)-5-amino-4-imidazolecarboxamide + L-Glutamate + D-erythro-1-(Imidazol-4-yl)glycerol 3-phosphate  (inside)
   Genes: lp_2554 and lp_2557

5. L-Histidinol phosphate + 2-Oxoglutarate <=> 3-(Imidazol-4-yl)-2-oxopropyl phosphate + L-Glutamate, EC 2.6.1.9
   L-Histidinol phosphate + 2-Oxoglutarate <=> L-Glutamate + 3-(Imidazol-4-yl)-2-oxopropyl phosphate  (inside)
   Genes: lp_2551

6. D-erythro-1-(Imidazol-4-yl)glycerol 3-phosphate <=> 3-(Imidazol-4-yl)-2-oxopropyl phosphate + H2O, EC 4.2.1.19
   D-erythro-1-(Imidazol-4-yl)glycerol 3-phosphate <=> H2O + 3-(Imidazol-4-yl)-2-oxopropyl phosphate  (inside)
   Genes: lp_2558

7. L-Histidinol + NAD+ <=> L-Histidinal + NADH + H+, EC 1.1.1.23
   L-Histidinol + NAD+ <=> H+ + NADH + L-Histidinal  (inside)
   Genes: lp_2559

8. L-Histidinal + H2O + NAD+ <=> L-Histidine + NADH + H+, EC 1.1.1.23
   H2O + NAD+ + L-Histidinal <=> H+ + L-Histidine + NADH  (inside)
   Genes: lp_2559

9. Imidazole-4-acetaldehyde + NAD+ + H2O <=> Imidazole-4-acetate + NADH + H+, EC 1.2.1.3
   H2O + NAD+ + Imidazole-4-acetaldehyde <=> H+ + NADH + Imidazole-4-acetate  (inside)
   Genes: lp_1665 or lp_2873

10. 1-(5-Phospho-D-ribosyl)-ATP + Diphosphate <=> ATP + 5-Phospho-alpha-D-ribose 1-diphosphate, EC 2.4.2.17
   Diphosphate + 1-(5-Phospho-D-ribosyl)-ATP <=> ATP + 5-Phospho-alpha-D-ribose 1-diphosphate  (inside)
   Genes: lp_2560

Genes: lp_2558, lp_2552, lp_2556, lp_2553, lp_2559, lp_1665, lp_2873, lp_2551, lp_2554, lp_2557, lp_2560